Benzoxazinoid biosynthesis in Lactobacillus buchneri CD034
Subsystem of Path2Models BMID000000142799, a genome-scale metabolic model of Lactobacillus buchneri CD034. It holds 1 reaction and 1 gene.
The model assigns no subsystems; reactions are grouped by the KEGG pathway of their KEGG reaction, so a group may be only a fragment of its pathway. Arrows are two-way because the pipeline did not curate directions.

- indole + D-glyceraldehyde 3-phosphate <-> (1S,2R)-1-C-(indol-3-yl)glycerol 3-phosphate(2-) in the intracellular. (1S,2R)-1-C-(indol-3-yl)glycerol 3-phosphate D-glyceraldehyde-3-phosphate-lyase (EC 4.1.2.8, 4.2.1.20), encoded by LBUCD034_2315.